Pathway: Peroxisome - Bifidobacterium longum subsp. longum F8
KEGG pathway blg04146
Organism: Bifidobacterium longum subsp. longum F8 (Prokaryotes > Bacteria > Actinomycetota > Bifidobacterium)
Derived from the reference map by orthology, which does not show that the pathway is active here.
Class: Cellular Processes > Transport and catabolism

[Genes]
  BIL_02330: Long-chain acyl-CoA synthetases (AMP-forming) [K01897; EC 6.2.1.3]
  BIL_08970: Long-chain acyl-CoA synthetases (AMP-forming) [K01897; EC 6.2.1.3]
  BIL_15220: Long-chain acyl-CoA synthetases (AMP-forming) [K01897; EC 6.2.1.3]
  BIL_14600: NTP pyrophosphohydrolases containing a Zn-finger, probably nucleic-acid-binding [K03426; EC 3.6.1.22]
  BIL_08930: isocitrate dehydrogenase (NADP) [K00031; EC 1.1.1.42]
